Exchange and demand reactions in Homo sapiens
Subsystem of HCT_116_Zielinski_2017_core (PhysiCelldFBA/dfba_sbml_models), a genome-scale metabolic model of Homo sapiens. It holds 35 reactions.

Boundary reactions, extracellular space, leaves the system: L-Alanine; Citrate; CO2; L-Glutamate; L-Lactate; Ornithine; L-Proline; Urea; L-Malate.
Boundary reactions, extracellular space, enters the system: L-Arginine; L-Asparagine; L-Aspartate; D-Glucose; L-Glutamine; Glycine; L-Isoleucine; L-Leucine; L-Lysine; O2; L-Phenylalanine; L-Serine; L-Threonine; L-Tryptophan; L-Tyrosine; L-Valine.
Boundary reactions, extracellular space, both ways: Choline; Chloride; H+; H2O; potassium; Sodium; Ammonium; Phosphate.
Boundary reactions, cytosol, enters the system: Guanidinoacetate; Tyr-194 of apo-glycogenin protein (primer for glycogen synthesis).